One subsystem of SRR9206208.asm1 (Gibbons-Lab/2021_microbiome_course_data), a genome-scale metabolic model of an organism or community that the file does not name: 6 reactions and 6 genes.
The model file names no subsystems; reactions are grouped by the subsystem or pathway that their identifiers have in BiGG, VMH, KEGG or MetaCyc, so a group may be only a fragment of its pathway.

1. Se-Adenosylselenohomocysteine hydrolase, EC 3.3.1.1
   H2O + Se-Adenosylselenohomocysteine => Adenosine + Selenohomocysteine  (cytosol)
   Genes: k141_36_79

2. Se-Adenosylselenohomocysteine hydrolase, EC 3.3.1.1
   H2O + Se-Adenosylselenohomocysteine <=> Adenosine + Selenohomocysteine  (cytosol)
   Genes: k141_36_79

3. Selenate adenylyltransferase, EC 2.7.7.4
   ATP + H+ + Selenate => Adenylylselenate + Diphosphate  (cytosol)
   Genes: k141_18_25 or (k141_18_23 and k141_18_24)

4. Adenylyl-selenate kinase, EC 2.7.1.25
   Adenylylselenate + ATP => 3'-Phosphoadenylylselenate + ADP + H+  (cytosol)
   Genes: k141_18_25 or (k141_18_23 and k141_18_24)

5. O3-Acetyl-L-serine acetate-lyase (adding hydrogen sulfide), cytosol, EC 2.5.1.47
   O-Acetyl-L-serine + Selenide => Acetate + Selenocysteine  (cytosol)
   Genes: k141_19_136

6. Selenocysteine lyase (nadph)
   Nicotinamide adenine dinucleotide phosphate - reduced + Selenocysteine => L-Alanine + Nicotinamide adenine dinucleotide phosphate + Selenide  (cytosol)
   Genes: k141_20_157

Genes: k141_19_136, k141_18_25, k141_18_23, k141_18_24, k141_36_79, k141_20_157

Subsystem: Selenoamino acid metabolism